Phosphonate and phosphinate metabolism in Klebsiella oxytoca
Subsystem of 571.376 (emmamglass/ProbioticsAndWomensHealth), a genome-scale metabolic model of Klebsiella oxytoca. It holds 4 reactions and 5 genes.
The model file names no subsystems; reactions are grouped by the subsystem or pathway that their identifiers have in BiGG, VMH, KEGG or MetaCyc, so a group may be only a fragment of its pathway.
Identifiers like strc:AA958_19955 are KEGG genes, often of other species, which seem to stand in for this genome's matching genes.

reaction | equation | compartment | EC | gene rule | PMID
acetyl-CoA:demethylphosphinothricin N-acetyltransferase | Demethylphosphinothricin + Acetyl-CoA <-> N-Adpt + CoA + H+ | cytosol | 2.3.1.-, 2.3.1.183 | strc:AA958_19955 or svc:STVA_27230 | -
N-acetyldemethylphosphinothricin:L-alanine:L-alanine ligase(AMP-forming) | N-Adpt + H2O + 3 ATP + 2 L-Alanine <-> N-Acetyldemethylphosphinothricin tripeptide + 3 PPi + 3 AMP + 6 H+ | cytosol | - | ag:CAJ14039 | -
(2-Aminoethyl)phosphonate:pyruvate aminotransferase | Ciliatine + Pyruvate <-> L-Alanine + Phosphonoacetaldehyde | cytosol | 2.6.1.37 | kox:KOX_06375 | -
2-Phosphonoacetaldehyde phosphonohydrolase | Phosphonoacetaldehyde + H2O -> Phosphate + H+ + Acetaldehyde | cytosol | 3.11.1.1 | koe:A225_5750 | -